Transport in an organism or community that the file does not name (part 1 of 2)
Subsystem of SRR9220364.asm1 (Gibbons-Lab/2021_microbiome_course_data), a genome-scale metabolic model of an organism or community that the file does not name. It holds 159 reactions and 129 genes.
The model file names no subsystems; reactions are grouped by the subsystem or pathway that their identifiers have in BiGG, VMH, KEGG or MetaCyc, so a group may be only a fragment of its pathway.

- 2-Phosphoglycolate [extracellular space] + H+ [extracellular space] <-> 2-Phosphoglycolate [cytosol] + H+ [cytosol]. 2 Phosphoglycolate transport inout via proton symport, no gene assigned. MetaNetX MNXR94822.
- 3 methylbutanoic acid [cytosol] + H+ [cytosol] <-> 3 methylbutanoic acid [extracellular space] + H+ [extracellular space]. 3 methylbutanoic acid transport H symport, no gene assigned.
- 4-Hydroxy-benzyl alcohol [extracellular space] <-> 4-Hydroxy-benzyl alcohol [cytosol]. MNXR68734, no gene assigned.
- Trans 4 Hydroxy L proline [extracellular space] <-> Trans 4 Hydroxy L proline [cytosol]. Trans-4-Hydroxy-L-proline transport (transport mechanism unknown - evidence from biolog data), no gene assigned.
- 5-Dehydro-D-gluconate [extracellular space] <-> 5-Dehydro-D-gluconate [cytosol]. 5-Dehydro-D-gluconate transport (transport mechanism unknown - evidence from biolog data), no gene assigned.
- Acetoacetate [extracellular space] <-> Acetoacetate [cytosol]. Acetoacetate transport (transport mechanism unknown - evidence from biolog data), no gene assigned.
- N-Acetyl-D-glucosamine [extracellular space] + Phosphoenolpyruvate [cytosol] -> N-Acetyl-D-glucosamine 6-phosphate [cytosol] + Pyruvate [cytosol]. N-Acetyl-D-glucosamine transport via PEP:Pyr PTS, encoded by k141_24_278 or k141_24_75 or (k141_24_278 and k141_24_75). MetaNetX MNXR95253.
- D-Galactose [extracellular space] + Phosphoenolpyruvate [cytosol] <-> D-Galactose 6-phosphate [cytosol] + Pyruvate [cytosol]. Galactose transport via PTS, encoded by k141_24_278.
- L-Alanine [extracellular space] + ATP [cytosol] + H2O [cytosol] -> ADP [cytosol] + L-Alanine [cytosol] + H+ [cytosol] + Phosphate [cytosol]. L-alanine transport via ABC system, encoded by k141_5_2 or k141_5_3 or k141_9_126 or k141_9_127 or k141_9_348 or (k141_26_28 and k141_26_29 and k141_26_30 and k141_26_31). MetaNetX MNXR95703.
- Arbutin [extracellular space] + Phosphoenolpyruvate [cytosol] -> Arbutin 6-phosphate [cytosol] + Pyruvate [cytosol]. Arbutin transport via PEPPyr PTS, encoded by k141_24_278 or (k141_24_278 and k141_24_75). Rhea 34943, 34944; MetaNetX MNXR95932.
- L-Arabinose [extracellular space] + ATP [cytosol] + H2O [cytosol] -> ADP [cytosol] + L-Arabinose [cytosol] + H+ [cytosol] + Phosphate [cytosol]. L-arabinose transport via ABC system (EC 3.6.3.17), encoded by k141_28_2 and k141_3_21 and k141_5_7. MetaNetX MNXR95935.
- L-Arabinose [extracellular space] + H+ [extracellular space] -> L-Arabinose [cytosol] + H+ [cytosol]. L-arabinose transport via proton symport, encoded by k141_5_8 or k141_7_15. MetaNetX MNXR95936.
- L-Ascorbate [extracellular space] + Phosphoenolpyruvate [cytosol] -> L-ascorbate-6-phosphate [cytosol] + Pyruvate [cytosol]. L-ascorbate transport via PEP:Pyr PTS, encoded by k141_24_278 and k141_24_282.
- L-Aspartate [extracellular space] + ATP [cytosol] + H2O [cytosol] -> ADP [cytosol] + L-Aspartate [cytosol] + H+ [cytosol] + Phosphate [cytosol]. L-aspartate transport via ABC system (EC 3.6.3.21), encoded by k141_5_2 or k141_5_3 or k141_9_126 or k141_9_127 or k141_9_348 or (k141_8_17 and k141_9_128) or (k141_9_126 and k141_9_127). Rhea 29039, 29040; MetaNetX MNXR96103.
- Beta-Alanine [extracellular space] + H+ [extracellular space] -> Beta-Alanine [cytosol] + H+ [cytosol]. Beta Alanine transport in via proton symport, encoded by k141_28_16. Rhea 29459, 29460; MetaNetX MNXR96212.
- ATP [cytosol] + Biotin [extracellular space] + H2O [cytosol] -> ADP [cytosol] + Biotin [cytosol] + H+ [cytosol] + Phosphate [cytosol]. Biotin ABC transporter, encoded by k141_9_157 and k141_9_549.
- ATP [cytosol] + Calcium [cytosol] + H2O [cytosol] -> ADP [cytosol] + Calcium [extracellular space] + H+ [cytosol] + Phosphate [cytosol]. Calcium efflux  via ABC system (EC 3.6.3.8), encoded by k141_6_2. Rhea 18105, 18106; MetaNetX MNXR96435.
- ATP [cytosol] + Cadmium [cytosol] + H2O [cytosol] -> ADP [cytosol] + Cadmium [extracellular space] + H+ [cytosol] + Phosphate [cytosol]. Cadmium transport out via ABC system (EC 3.6.3.3, 3.6.3.46), encoded by k141_13_51 or k141_23_22. Rhea 12132, 12133; MetaNetX MNXR96495.
- ATP [cytosol] + Cellobiose [extracellular space] + H2O [cytosol] -> ADP [cytosol] + Cellobiose [cytosol] + H+ [cytosol] + Phosphate [cytosol]. Cellobiose transport via ATP transporter, encoded by (k141_24_142 and k141_24_143) or (k141_24_140 and k141_24_143 and k141_24_144). MetaNetX MNXR96587.
- ATP [cytosol] + Choline [extracellular space] + H2O [cytosol] -> ADP [cytosol] + Choline [cytosol] + H+ [cytosol] + Phosphate [cytosol]. Choline transport via ABC system, encoded by k141_21_75 or k141_9_393. Rhea 38715, 38716; MetaNetX MNXR96691.
- ATP [cytosol] + L-Cysteine [extracellular space] + H2O [cytosol] -> ADP [cytosol] + L-Cysteine [cytosol] + H+ [cytosol] + Phosphate [cytosol]. L-cysteine transport via ABC system (EC 3.6.3.21), encoded by k141_5_2 or k141_5_3 or k141_9_126 or k141_9_127 or k141_9_348 or (k141_5_3 and k141_9_126). Rhea 29783, 29784; MetaNetX MNXR97025.
- D-Alanine [extracellular space] + H+ [extracellular space] -> D-Alanine [cytosol] + H+ [cytosol]. D-alanine transport via proton symport, encoded by k141_13_80 or k141_24_375. Rhea 28903, 28904; MetaNetX MNXR97135.
- Dextrin [extracellular space] + H+ [extracellular space] -> Dextrin [cytosol] + H+ [cytosol]. Dextrin transport in via proton symport, no gene assigned. MetaNetX MNXR97260.
- Ala L asp L [extracellular space] + ATP [cytosol] + H2O [cytosol] -> ADP [cytosol] + Ala L asp L [cytosol] + H+ [cytosol] + Phosphate [cytosol]. Dipeptide transport via ABC system  ala asp, encoded by k141_21_119 and k141_21_92 and k141_24_143. Rhea 37263, 37264; MetaNetX MNXR97467.
- ATP [cytosol] + Gly glu L [extracellular space] + H2O [cytosol] -> ADP [cytosol] + Gly glu L [cytosol] + H+ [cytosol] + Phosphate [cytosol]. Dipeptide transport via ABC system  gly glu, encoded by k141_21_119 and k141_21_92 and k141_24_143. MetaNetX MNXR97468.
- ATP [cytosol] + H2O [cytosol] + Met L ala L C8H16N2O3S [extracellular space] -> ADP [cytosol] + H+ [cytosol] + Met L ala L C8H16N2O3S [cytosol] + Phosphate [cytosol]. Dipeptide transport via ABC system  met ala, encoded by k141_21_119 and k141_21_92 and k141_24_143. MetaNetX MNXR97470.
- ATP [cytosol] + Gly asp L [extracellular space] + H2O [cytosol] -> ADP [cytosol] + Gly asp L [cytosol] + H+ [cytosol] + Phosphate [cytosol]. Dipeptide transport via ABC system  gly asp, encoded by k141_21_119 and k141_21_92 and k141_24_143. MetaNetX MNXR142734.
- ATP [cytosol] + Gly pro L C7H12N2O3 [extracellular space] + H2O [cytosol] -> ADP [cytosol] + Gly pro L C7H12N2O3 [cytosol] + H+ [cytosol] + Phosphate [cytosol]. Dipeptide transport via ABC system  gly pro L, encoded by k141_21_119 and k141_21_92 and k141_24_143. MetaNetX MNXR97472.
- ATP [cytosol] + Cys Gly [extracellular space] + H2O [cytosol] -> ADP [cytosol] + Cys Gly [cytosol] + H+ [cytosol] + Phosphate [cytosol]. Dipeptide transport via ABC system  cgly, encoded by k141_21_119 and k141_21_92 and k141_24_143. MetaNetX MNXR96656.
- Ala L glu L [extracellular space] + ATP [cytosol] + H2O [cytosol] -> ADP [cytosol] + Ala L glu L [cytosol] + H+ [cytosol] + Phosphate [cytosol]. Dipeptide transport via ABC system  ala glu, encoded by k141_21_119 and k141_21_92 and k141_24_143. MetaNetX MNXR97474.
- ATP [cytosol] + Gly asn L [extracellular space] + H2O [cytosol] -> ADP [cytosol] + Gly asn L [cytosol] + H+ [cytosol] + Phosphate [cytosol]. Dipeptide transport via ABC system  gly asn, encoded by k141_21_119 and k141_21_92 and k141_24_143. MetaNetX MNXR97479.
- 5'-deoxyribose [cytosol] -> 5'-deoxyribose [extracellular space]. 5-Deoxy-D-ribose transport by diffusion, no gene assigned.
- H+ [extracellular space] + D-Serine [extracellular space] -> H+ [cytosol] + D-Serine [cytosol]. D-serine transport via proton symport, encoded by k141_13_80 or k141_24_375. MetaNetX MNXR97798.
- 1-deoxy-D-xylulose [extracellular space] <-> 1-deoxy-D-xylulose [periplasm]. 1-deoxy-d-xyluose transport, no gene assigned. Rhea 28446, 28447; MetaNetX MNXR97833.
- ATP [cytosol] + Fe2+ [extracellular space] + H2O [cytosol] -> ADP [cytosol] + Fe2+ [cytosol] + H+ [cytosol] + Phosphate [cytosol]. Iron (II) transport via ABC system, encoded by k141_9_170 or k141_9_231 or k141_9_495. MetaNetX MNXR99504.
- ATP [cytosol] + Iron (Fe3+) [extracellular space] + H2O [cytosol] -> ADP [cytosol] + Iron (Fe3+) [cytosol] + H+ [cytosol] + Phosphate [cytosol]. Iron (III) transport via ABC system (EC 3.6.3.30), encoded by k141_17_13 or k141_21_75 or k141_24_230 or k141_24_255 or k141_9_325. Rhea 12332, 12333; MetaNetX MNXR99525.
- Iron (Fe3+) [extracellular space] <-> Iron (Fe3+) [cytosol]. Ferric iron uptake, plasma membrane, encoded by k141_24_365. Rhea 34971, 34972; MetaNetX MNXR99522.
- ATP [cytosol] + 2 Citrate [extracellular space] + Iron (Fe3+) [extracellular space] + H2O [cytosol] -> ADP [cytosol] + 2 Citrate [cytosol] + Iron (Fe3+) [cytosol] + H+ [cytosol] + Phosphate [cytosol]. Iron  III  dicitrate transport via ABC system, encoded by k141_9_231. MetaNetX MNXR99538.
- D-Fructose [extracellular space] + Phosphoenolpyruvate [cytosol] -> D-Fructose 1-phosphate [cytosol] + Pyruvate [cytosol]. D-fructose transport via PEP:Pyr PTS, encoded by k141_24_278 or k141_24_282 or (k141_24_278 and k141_24_284). MetaNetX MNXR99661.
- Galactitol [extracellular space] + Phosphoenolpyruvate [cytosol] -> Galactitol 1-phosphate [cytosol] + Pyruvate [cytosol]. Galactitol transport via PEP:Pyr PTS, encoded by k141_24_278. MetaNetX MNXR100018.
- ATP [cytosol] + D-Galactose [extracellular space] + H2O [cytosol] -> ADP [cytosol] + D-Galactose [cytosol] + H+ [cytosol] + Phosphate [cytosol]. D-galactose transport via ABC system (EC 3.6.3.17), encoded by k141_9_138 or (k141_18_27 and k141_18_28). MetaNetX MNXR100023.
- D-Galactose [extracellular space] + H+ [extracellular space] -> D-Galactose [cytosol] + H+ [cytosol]. D galactose transport in via proton symport, encoded by k141_4_35. Rhea 29019, 29020; MetaNetX MNXR100026.
- D-Glucosamine [extracellular space] + Phosphoenolpyruvate [cytosol] -> D-Glucosamine 6-phosphate [cytosol] + Pyruvate [cytosol]. D-glucosamine transport via PEP:Pyr PTS, encoded by k141_24_278 or k141_24_75. MetaNetX MNXR100034.
- D Gluconate [extracellular space] + H+ [extracellular space] -> D Gluconate [cytosol] + H+ [cytosol]. D gluconate transport via proton symport, encoded by k141_24_246. Rhea 28831, 28832; MetaNetX MNXR100209.
- D-Gluconate [extracellular space] + H+ [extracellular space] -> D-Gluconate [cytosol] + H+ [cytosol]. D-gluconate transport via proton symport, reversible, encoded by k141_24_246. Rhea 28831, 28832; MetaNetX MNXR100209.
- ATP [cytosol] + D-Glucose [extracellular space] + H2O [cytosol] -> ADP [cytosol] + D-Glucose [cytosol] + H+ [cytosol] + Phosphate [cytosol]. D-glucose transport via ABC system (EC 3.6.3.17), encoded by (k141_18_27 and k141_18_28) or (k141_3_21 and k141_5_7) or (k141_22_36 and k141_24_335 and k141_8_9) or (k141_4_20 and k141_5_7 and k141_8_9 and k141_9_4). MetaNetX MNXR100236.
- D-Glucose [extracellular space] + Phosphoenolpyruvate [cytosol] -> D-Glucose 6-phosphate [cytosol] + Pyruvate [cytosol]. D-glucose transport via PEP:Pyr PTS, encoded by k141_24_278 or k141_24_75 or (k141_24_278 and k141_24_75). MetaNetX MNXR100237.
- ATP [cytosol] + L-Glutamine [extracellular space] + H2O [cytosol] -> ADP [cytosol] + L-Glutamine [cytosol] + H+ [cytosol] + Phosphate [cytosol]. L-glutamine transport via ABC system (EC 3.6.3.21), encoded by k141_5_2 or k141_5_3 or k141_9_126 or k141_9_127 or k141_9_348 or k141_9_46 or (k141_9_126 and k141_9_127) or (k141_9_129 and k141_9_46) or (k141_26_6 and k141_5_5 and k141_9_32) or (k141_8_17 and k141_9_128 and k141_9_129 and k141_9_32) or (k141_9_127 and k141_9_31 and k141_9_32 and k141_9_34). Rhea 29895, 29896; MetaNetX MNXR100258.
- ATP [cytosol] + Beta-1,3/1,4-glucan (Barley, n=6, Glc beta1->3,4 Glc) [extracellular space] + H2O [cytosol] -> ADP [cytosol] + Beta-1,3/1,4-glucan (Barley, n=6, Glc beta1->3,4 Glc) [cytosol] + H+ [cytosol] + Phosphate [cytosol]. Glucan transport via ATP transporter, encoded by k141_24_143 and k141_24_144 and k141_9_260. MetaNetX MNXR100279.
- ATP [cytosol] + Beta-1,3/1,4-glucan (Barley, n=4, Glc beta1->3,4 Glc) [extracellular space] + H2O [cytosol] -> ADP [cytosol] + Beta-1,3/1,4-glucan (Barley, n=4, Glc beta1->3,4 Glc) [cytosol] + H+ [cytosol] + Phosphate [cytosol]. Glucan transport via ATP transporter, encoded by k141_24_143 and k141_24_144 and k141_9_260. MetaNetX MNXR100280.
- ATP [cytosol] + L-Glutamate [extracellular space] + H2O [cytosol] -> ADP [cytosol] + L-Glutamate [cytosol] + H+ [cytosol] + Phosphate [cytosol]. L-glutamate transport via ABC system (EC 3.6.3.21), encoded by k141_5_2 or k141_5_3 or k141_9_126 or k141_9_127 or k141_9_348 or (k141_8_17 and k141_9_128) or (k141_9_126 and k141_9_127). Rhea 29035, 29036; MetaNetX MNXR100299.
- ATP [cytosol] + Glycine betaine [extracellular space] + H2O [cytosol] -> ADP [cytosol] + Glycine betaine [cytosol] + H+ [cytosol] + Phosphate [cytosol]. Glycine betaine transport via ABC system, encoded by k141_21_75 or k141_9_393 or k141_9_543 or (k141_21_23 and k141_21_24) or (k141_21_24 and k141_9_543). Rhea 32783, 32784; MetaNetX MNXR100314.
- ATP [cytosol] + Glycerol 3-phosphate [extracellular space] + H2O [cytosol] -> ADP [cytosol] + Glycerol 3-phosphate [cytosol] + H+ [cytosol] + Phosphate [cytosol]. Sn-Glycerol 3-phosphate transport via ABC system (EC 3.6.3.20), encoded by (k141_18_35 and k141_24_334 and k141_24_337) or (k141_24_334 and k141_26_43 and k141_8_9). Rhea 21668, 21669; MetaNetX MNXR100320.
- ATP [cytosol] + Glycine [periplasm] + H2O [cytosol] -> ADP [cytosol] + Glycine [cytosol] + H+ [cytosol] + Phosphate [cytosol]. Glycine transport via ABC system, encoded by (k141_26_7 and k141_9_128 and k141_9_32) or (k141_26_28 and k141_26_29 and k141_26_30 and k141_26_31). MetaNetX MNXR100367.
- ATP [cytosol] + Reduced glutathione [extracellular space] + H2O [cytosol] -> ADP [cytosol] + Reduced glutathione [cytosol] + H+ [cytosol] + Phosphate [cytosol]. Glutathione transport, encoded by k141_21_119 or (k141_21_119 and k141_21_90) or (k141_5_3 and k141_9_126) or (k141_9_126 and k141_9_127) or (k141_21_119 and k141_21_89 and k141_21_90).
- Hydrogen sulfide [cytosol] <-> Hydrogen sulfide [extracellular space]. H2s transport (diffusion), spontaneous (no gene). MetaNetX MNXR100494.
- ATP [cytosol] + H2O [cytosol] + L-Histidine [extracellular space] -> ADP [cytosol] + H+ [cytosol] + L-Histidine [cytosol] + Phosphate [cytosol]. L-histidine transport via ABC system (EC 3.6.3.21), encoded by k141_26_6 or k141_5_2 or k141_5_3 or k141_9_126 or k141_9_127 or k141_9_131 or k141_9_348. Rhea 29891, 29892; MetaNetX MNXR100644.
- H+ [extracellular space] + L-Histidine [extracellular space] -> H+ [cytosol] + L-Histidine [cytosol]. L histidine reversible transport via proton symport, encoded by k141_28_16. Rhea 37047, 37048; MetaNetX MNXR100645.
- 4-Amino-5-hydroxymethyl-2-methylpyrimidine [extracellular space] + ATP [cytosol] + H2O [cytosol] -> 4-Amino-5-hydroxymethyl-2-methylpyrimidine [cytosol] + ADP [cytosol] + H+ [cytosol] + Phosphate [cytosol]. Hydroxymethl pyrimidine phosphate ABC transport, encoded by k141_9_536 and k141_9_537.
- H+ [extracellular space] + Hydroquinone [extracellular space] <-> H+ [cytosol] + Hydroquinone [cytosol]. Hydroquinone transport inout via proton symport, no gene assigned. MetaNetX MNXR100703.
- ATP [cytosol] + H2O [cytosol] + L-Isoleucine [extracellular space] -> ADP [cytosol] + H+ [cytosol] + L-Isoleucine [cytosol] + Phosphate [cytosol]. L-isoleucine transport via ABC system, encoded by k141_5_2 or k141_5_3 or k141_9_126 or k141_9_127 or k141_9_348 or (k141_26_28 and k141_26_29 and k141_26_30 and k141_26_31). Rhea 29819, 29820; MetaNetX MNXR100821.
- H+ [extracellular space] + L-Isoleucine [extracellular space] -> H+ [cytosol] + L-Isoleucine [cytosol]. L isoleucine reversible transport via proton symport, encoded by k141_9_195 or (k141_9_195 and k141_9_196). MetaNetX MNXR100822.
- Myo-Inositol [extracellular space] <-> Myo-Inositol [cytosol]. Myo-Inositol transport (transport mechanism unknown - evidence from biolog data), no gene assigned.
- ATP [cytosol] + H2O [cytosol] + Myo-Inositol [extracellular space] -> ADP [cytosol] + H+ [cytosol] + Myo-Inositol [cytosol] + Phosphate [cytosol]. Inositol transport in via ABC transport, encoded by k141_18_28 and k141_4_19 and k141_8_9. MetaNetX MNXR100846.
- H+ [extracellular space] + Myo-Inositol [extracellular space] -> H+ [cytosol] + Myo-Inositol [cytosol]. Inositol transport in via proton symport, encoded by k141_21_100. MetaNetX MNXR100841.
- ATP [cytosol] + H2O [cytosol] + Lactose [extracellular space] -> ADP [cytosol] + H+ [cytosol] + Lactose [cytosol] + Phosphate [cytosol]. Lactose transport via ABC system (import), encoded by (k141_24_140 and k141_24_144) or (k141_3_21 and k141_3_22) or (k141_3_21 and k141_5_7). MetaNetX MNXR101024.
- L-Cysteate [extracellular space] + ATP [cytosol] + H2O [cytosol] -> L-Cysteate [cytosol] + ADP [cytosol] + H+ [cytosol] + Phosphate [cytosol]. Cysteate transport via ABC system, encoded by k141_24_20. MetaNetX MNXR101033.
- ATP [cytosol] + H2O [cytosol] + L-Leucine [extracellular space] -> ADP [cytosol] + H+ [cytosol] + L-Leucine [cytosol] + Phosphate [cytosol]. L-leucine transport via ABC system, encoded by k141_5_2 or k141_5_3 or k141_9_126 or k141_9_127 or k141_9_348 or (k141_26_28 and k141_26_29 and k141_26_30 and k141_26_31). Rhea 29807, 29808; MetaNetX MNXR101054.
- H+ [extracellular space] + L-Leucine [extracellular space] -> H+ [cytosol] + L-Leucine [cytosol]. L leucine reversible transport via proton symport, encoded by k141_9_195 or k141_9_22 or (k141_9_195 and k141_9_196). MetaNetX MNXR101055.
- H+ [extracellular space] + Lipoate [extracellular space] -> H+ [cytosol] + Lipoate [cytosol]. Lipoate transport via proton symport, encoded by k141_15_8.
- ATP [cytosol] + H2O [cytosol] + Laminaribiose [extracellular space] -> ADP [cytosol] + H+ [cytosol] + Laminaribiose [cytosol] + Phosphate [cytosol]. Laminoribiose transport via ABC-transporter, encoded by (k141_18_27 and k141_18_28) or (k141_24_140 and k141_24_143 and k141_24_144). MetaNetX MNXR101099.
- ATP [cytosol] + H2O [cytosol] + Maltoheptaose [extracellular space] -> ADP [cytosol] + H+ [cytosol] + Maltoheptaose [cytosol] + Phosphate [cytosol]. MALTHPabc, encoded by k141_22_36 and k141_24_335 and k141_8_9. MetaNetX MNXR101352.
- ATP [cytosol] + H2O [cytosol] + Maltohexaose [extracellular space] -> ADP [cytosol] + H+ [cytosol] + Maltohexaose [cytosol] + Phosphate [cytosol]. Maltohexaose transport via ABC system, encoded by k141_18_27 and k141_18_28 and k141_8_9. MetaNetX MNXR101353.
- ATP [cytosol] + H2O [cytosol] + Maltotriose [extracellular space] -> ADP [cytosol] + H+ [cytosol] + Maltotriose [cytosol] + Phosphate [cytosol]. Maltotriose transport via ABC system (EC 3.6.3), encoded by k141_18_27 or (k141_18_27 and k141_18_28) or (k141_18_27 and k141_18_28 and k141_8_9). MetaNetX MNXR101358.
- ATP [cytosol] + H2O [cytosol] + Maltose [extracellular space] -> ADP [cytosol] + H+ [cytosol] + Maltose [cytosol] + Phosphate [cytosol]. Maltose transport via ABC system (EC 3.6.3.19), encoded by k141_18_27 or k141_8_9 or (k141_13_71 and k141_16_7) or (k141_18_27 and k141_18_28) or (k141_3_21 and k141_5_7) or (k141_22_36 and k141_24_335 and k141_8_9) or (k141_4_20 and k141_5_7 and k141_8_9 and k141_9_4). Rhea 22132, 22133; MetaNetX MNXR101362.
- Maltose [extracellular space] + Phosphoenolpyruvate [cytosol] -> Maltose 6'-phosphate [cytosol] + Pyruvate [cytosol]. Maltose transport via PEP:Pyr PTS, encoded by k141_24_278 or k141_24_75 or (k141_24_278 and k141_24_75). MetaNetX MNXR101363.
- D-Malate [extracellular space] <-> D-Malate [cytosol]. D-Malate transport (transport mechanism unknown - evidence from biolog data), no gene assigned.
- ATP [cytosol] + H2O [cytosol] + Mannobiose (beta-1,4) [extracellular space] -> ADP [cytosol] + H+ [cytosol] + Mannobiose (beta-1,4) [cytosol] + Phosphate [cytosol]. Mannobiose transport via ABC transporter, encoded by (k141_24_142 and k141_24_143) or (k141_21_92 and k141_24_142 and k141_24_143). MetaNetX MNXR101393.
- ATP [cytosol] + H2O [cytosol] + Mannotriose (beta-1,4) [extracellular space] -> ADP [cytosol] + H+ [cytosol] + Mannotriose (beta-1,4) [cytosol] + Phosphate [cytosol]. Mannotriose transport via ABC transporter, encoded by k141_24_142 and k141_24_143. MetaNetX MNXR101398.